Path2Models BMID000000141577: Zeatin biosynthesis
Organism: Bordetella bronchiseptica (strain ATCC BAA-588 / NCTC 13252 / RB50)
2 reactions and 1 gene.
The model assigns no subsystems; reactions are grouped by the KEGG pathway of their KEGG reaction, so a group may be only a fragment of its pathway. Arrows are two-way because the pipeline did not curate directions.

- Dimethylallyl diphosphate + polynucleotide ⇌ diphosphate(3-) + tRNA containing 6-isopentenyladenosine in the intracellular. delta2-isopentenyl-diphosphate:tRNA isopentenyltransferase (EC 2.5.1.75, 2.5.1.8), encoded by BB4059.
- cis-zeatin riboside monophosphate ⇌ cis-prenyl-tRNA in the intracellular. R08078, no gene assigned.